One subsystem of 12918_2018_542_MOESM2_ESM (PNNL-CompBio/Yarrowia-Modeling), a genome-scale metabolic model of Yarrowia lipolytica CLIB122: 7 reactions and 7 genes.

1. Dolichol kinase, EC 2.7.1.108
   CTP + Dolichol => H + CDP + Dolichol_phosphate  (cytoplasm)
   Genes: YALI0E18942g

2. Dolichyl phosphate D mannosyltransferase
   GDP D mannose [cytoplasm] + Dolichol_phosphate [cytoplasm] => GDP [cytoplasm] + Dolichyl phosphate D mannose [endoplasmic_reticulum]
   Genes: YALI0D06281g

3. Dolichyl phosphate mannose protein mannosyltransferase endoplasmic reticular
   Dolichyl phosphate D mannose => Dolichol_phosphate + H + Mannan  (endoplasmic_reticulum)
   Genes: YALI0C23364g and YALI0E05929g and YALI0E15081g

4. Glycolipid 1 3 alpha D mannosyltransferase Golgi apparatus, EC 2.4.1.132
   GDP D mannose + beta D Mannosyldiacetylchitobiosyldiphosphodolichol => H + GDP + alpha D mannosyl beta D mannosyl diacylchitobiosyldiphosphodolichol  (Golgi)
   Genes: YALI0E31797g

5. Glycolipid 1 6 alpha D mannosyltransferase Golgi apparatus
   GDP D mannose + alpha D mannosyl beta D mannosyl diacylchitobiosyldiphosphodolichol => H + alpha D mannosyl 2 beta D mannosyl diacetylchitobiosyldiphosphodolichol + GDP  (Golgi)

6. Glycolipid 1 2 alpha D mannosyltransferase Golgi apparatus, EC 2.4.1.131
   GDP D mannose + alpha D mannosyl 2 beta D mannosyl diacetylchitobiosyldiphosphodolichol => H + GDP + alpha D mannosyl 3 beta D mannosyl diacetylchitodiphosphodolichol  (Golgi)
   Genes: YALI0D08558g

7. Glycolipid 1 2 alpha D mannosyltransferase Golgi apparatus, EC 2.4.1.131
   GDP D mannose + alpha D mannosyl 3 beta D mannosyl diacetylchitodiphosphodolichol => H + GDP + alpha D Mannosyl 4 beta D mannosyl diacetylchitobiosyldiphosphodolichol  (Golgi)
   Genes: YALI0D08558g

Genes: YALI0E18942g, YALI0C23364g, YALI0E05929g, YALI0E15081g, YALI0D06281g, YALI0D08558g, YALI0E31797g

Subsystem: Glycoprotein Metabolism